Biosynthesis of secondary metabolites - Thiothrix lacustris (part 2 of 2)
KEGG pathway tlc01110
Organism: Thiothrix lacustris (Prokaryotes > Bacteria > other Gammaproteobacteria > Thiothrix)
The steps and any description are KEGG's general ones. This genome's genes are matched to them by orthology.

[Further reactions]
  Phenylpyruvate <=> L-Phenylalanine. L-Phenylalanine + 2-Oxoglutarate <=> Phenylpyruvate + L-Glutamate (R00694, EC 2.6.1.1, 2.6.1.9). Catalysed by aspartate aminotransferase: RCF98_01065; histidinol-phosphate aminotransferase: hisC.
  L-Arogenate <=> L-Phenylalanine. L-Arogenate <=> L-Phenylalanine + H2O + CO2 (R00691, EC 4.2.1.51). Catalysed by chorismate mutase / prephenate dehydratase: pheA.
  L-Glutamate + L-Cysteine => gamma-L-Glutamyl-L-cysteine. ATP + L-Glutamate + L-Cysteine <=> ADP + Orthophosphate + gamma-L-Glutamyl-L-cysteine (R00894, EC 6.3.2.2). Catalysed by glutamate---cysteine ligase: gshA (RCF98_10510).
  L-Histidine => Hercynine. L-Histidine + 3 S-Adenosyl-L-methionine + H+ <=> Hercynine + 3 S-Adenosyl-L-homocysteine (R01169, EC 2.1.1.44). Catalysed by L-histidine Nalpha-methyltransferase: egtD (RCF98_06605).
  trans,trans-Farnesyl diphosphate <=> di-trans,poly-cis-Undecaprenyl diphosphate. trans,trans-Farnesyl diphosphate + 8 Isopentenyl diphosphate <=> di-trans,poly-cis-Undecaprenyl diphosphate + 8 Diphosphate (R06447, EC 2.5.1.31). Catalysed by undecaprenyl diphosphate synthase: uppS (RCF98_14025).
  trans,trans-Farnesyl diphosphate <=> all-trans-Octaprenyl diphosphate. trans,trans-Farnesyl diphosphate + 5 Isopentenyl diphosphate <=> all-trans-Octaprenyl diphosphate + 5 Diphosphate (R09248, EC 2.5.1.90). Catalysed by octaprenyl-diphosphate synthase: ispB (RCF98_10340).
  S-Farnesyl protein <=> Protein C-terminal S-farnesyl-L-cysteine. S-Farnesyl protein + H2O <=> Protein C-terminal S-farnesyl-L-cysteine + Peptide (R09845, EC 3.4.24.84). Catalysed by STE24 endopeptidase: RCF98_11570.
  Acyl-carrier protein + Malonyl-CoA <=> Malonyl-[acyl-carrier protein]. Malonyl-CoA + Acyl-carrier protein <=> CoA + Malonyl-[acyl-carrier protein] (R01626, EC 2.3.1.39). Catalysed by [acyl-carrier-protein] S-malonyltransferase: fabD (RCF98_17525).
  Acetyl-CoA <=> Malonyl-CoA. ATP + Acetyl-CoA + HCO3- <=> ADP + Orthophosphate + Malonyl-CoA (R00742, EC 6.4.1.2). Catalysed by acetyl-CoA carboxylase, biotin carboxylase subunit: accC (RCF98_00750); acetyl-CoA carboxylase carboxyl transferase subunit alpha: RCF98_02445; acetyl-CoA carboxylase carboxyl transferase subunit beta: accD (RCF98_04885); acetyl-CoA carboxylase biotin carboxyl carrier protein: accB (RCF98_00745).
  Acetate <=> Acetyl-CoA. ATP + Acetate + CoA <=> AMP + Diphosphate + Acetyl-CoA (R00235, EC 6.2.1.1). Catalysed by acetyl-CoA synthetase: acs (RCF98_06360).
  Propanoyl-CoA + Acetyl-CoA <=> 2-Methylacetoacetyl-CoA. Propanoyl-CoA + Acetyl-CoA <=> CoA + 2-Methylacetoacetyl-CoA (R00927, EC 2.3.1.16). Catalysed by acetyl-CoA acyltransferase: RCF98_06320.
  Acetaldehyde <=> Acetate. Acetaldehyde + NADP+ + H2O <=> Acetate + NADPH + H+ (R00711, EC 1.2.1.-). Catalysed by aldehyde dehydrogenase: RCF98_07405.
  Malonyl-CoA <=> Dodecanoyl-[acyl-carrier protein]. Malonyl-CoA + Acetyl-CoA <=> Dodecanoyl-[acyl-carrier protein] (R11671). Catalysed by 3-oxoacyl-[acyl-carrier protein] reductase: RCF98_06270, fabG (RCF98_17520); enoyl-[acyl-carrier protein] reductase I: RCF98_06075; [acyl-carrier-protein] S-malonyltransferase: fabD.
  L-Aspartate <=> Oxaloacetate. L-Aspartate + 2-Oxoglutarate <=> Oxaloacetate + L-Glutamate (R00355, EC 2.6.1.1). Catalysed by aspartate aminotransferase: RCF98_01065.
  Oxaloacetate <=> Phosphoenolpyruvate. ATP + Oxaloacetate <=> ADP + Phosphoenolpyruvate + CO2 (R00341, EC 4.1.1.49). Catalysed by phosphoenolpyruvate carboxykinase (ATP): pckA (RCF98_00500).
  Pyruvate <=> Phosphoenolpyruvate. ATP + Pyruvate + H2O <=> AMP + Phosphoenolpyruvate + Orthophosphate (R00199, EC 2.7.9.2). Catalysed by pyruvate, water dikinase: ppsA (RCF98_15030).
  Pyruvate <=> Phosphoenolpyruvate. ATP + Pyruvate <=> ADP + Phosphoenolpyruvate (R00200, EC 2.7.1.40). Catalysed by pyruvate kinase: pyk (RCF98_07510), RCF98_14880.
  Pyruvate <=> Acetyl-CoA. Pyruvate + CoA + NAD+ <=> Acetyl-CoA + CO2 + NADH + H+ (R00209, EC 1.2.1.104). Catalysed by pyruvate dehydrogenase E1 component: aceE (RCF98_08170), aceE (RCF98_17085); dihydrolipoyl dehydrogenase: lpdA; pyruvate dehydrogenase E2 component (dihydrolipoyllysine-residue acetyltransferase): RCF98_08165, aceF (RCF98_17090).
  Pyruvate <=> Acetyl-CoA. 2 Reduced ferredoxin + Acetyl-CoA + CO2 + 2 H+ <=> 2 Oxidized ferredoxin + Pyruvate + CoA (R01196, EC 1.2.7.1). Catalysed by pyruvate ferredoxin oxidoreductase alpha subunit: RCF98_16840; pyruvate ferredoxin oxidoreductase beta subunit: RCF98_16835; pyruvate ferredoxin oxidoreductase gamma subunit: RCF98_16845.
  4-Coumarate <=> 4-Hydroxystyrene. 4-Coumarate <=> 4-Hydroxystyrene + CO2 (R02952, EC 4.1.1.102). Catalysed by flavin prenyltransferase: RCF98_13060.
  Sinapyl alcohol <=> Syringyl lignin (R03919, EC 1.11.1.21). Catalysed by catalase-peroxidase: katG (RCF98_13690).
  Dopamine <=> 3,4-Dihydroxyphenylacetaldehyde. Dopamine + H2O + Oxygen <=> 3,4-Dihydroxyphenylacetaldehyde + Ammonia + Hydrogen peroxide (R04300, EC 1.4.3.21). Catalysed by primary-amine oxidase: RCF98_12080, RCF98_12085.
  L-Tyrosine <=> 3-(4-Hydroxyphenyl)pyruvate. L-Tyrosine + 2-Oxoglutarate <=> 3-(4-Hydroxyphenyl)pyruvate + L-Glutamate (R00734, EC 2.6.1.1, 2.6.1.9). Catalysed by aspartate aminotransferase: RCF98_01065; histidinol-phosphate aminotransferase: hisC.
  Coniferyl alcohol <=> Guaiacyl lignin (R02596, EC 1.11.1.21). Catalysed by catalase-peroxidase: katG.
  4-Coumaryl alcohol <=> p-Hydroxyphenyl lignin (R04007, EC 1.11.1.21). Catalysed by catalase-peroxidase: katG.
  Dimethylallyl diphosphate <=> tRNA containing 6-isopentenyladenosine. Dimethylallyl diphosphate + tRNA adenine <=> Diphosphate + tRNA containing 6-isopentenyladenosine (R01122, EC 2.5.1.75). Catalysed by tRNA dimethylallyltransferase: miaA (RCF98_10965).
  Dimethylallyl diphosphate <=> 1-Hydroxy-2-methyl-2-butenyl 4-diphosphate. Dimethylallyl diphosphate + 2 Oxidized ferredoxin + H2O <=> 1-Hydroxy-2-methyl-2-butenyl 4-diphosphate + 2 Reduced ferredoxin + 2 H+ (R08210, EC 1.17.7.4). Catalysed by 4-hydroxy-3-methylbut-2-en-1-yl diphosphate reductase: ispH.
  Menaquinone <=> Menaquinol. Menaquinone + H+ + NADH <=> Menaquinol + NAD+ (R02964, EC 1.6.5.2). Catalysed by NAD(P)H dehydrogenase (quinone): RCF98_06410; NAD(P)H dehydrogenase (quinone): wrbA (RCF98_00795).
  Phylloquinol <=> Phylloquinone. Phylloquinone + NADH + H+ <=> Phylloquinol + NAD+ (R03816, EC 1.6.5.2). Catalysed by NAD(P)H dehydrogenase (quinone): RCF98_06410; NAD(P)H dehydrogenase (quinone): wrbA.
  2-Oxoglutarate <=> Succinyl-CoA. 2-Oxoglutarate + CoA + NAD+ <=> Succinyl-CoA + CO2 + NADH + H+ (R08549, EC 1.2.1.105). Catalysed by 2-oxoglutarate dehydrogenase E1 component: RCF98_00870, RCF98_02815; dihydrolipoyl dehydrogenase: lpdA; 2-oxoglutarate dehydrogenase E2 component (dihydrolipoamide succinyltransferase): odhB (RCF98_15445).
  L-Glutamate <=> 2-Oxoglutarate. 2 L-Glutamate + NADP+ <=> L-Glutamine + 2-Oxoglutarate + NADPH + H+ (R00114, EC 1.4.1.13). Catalysed by glutamate synthase (NADPH) large chain: gltB (RCF98_16420); glutamate synthase (NADPH) small chain: RCF98_16415.
  L-Glutamate <=> L-Glutamyl 5-phosphate. ATP + L-Glutamate <=> ADP + L-Glutamyl 5-phosphate (R00239, EC 2.7.2.11). Catalysed by glutamate 5-kinase: proB (RCF98_10360).
  L-Glutamate <=> N-Acetyl-L-glutamate. Acetyl-CoA + L-Glutamate <=> CoA + N-Acetyl-L-glutamate (R00259, EC 2.3.1.1). Catalysed by glutamate N-acetyltransferase / amino-acid N-acetyltransferase: argJ (RCF98_12970); amino-acid N-acetyltransferase: argA (RCF98_06195).
  N-Acetyl-L-glutamate <=> N-Acetyl-L-glutamate 5-phosphate. ATP + N-Acetyl-L-glutamate <=> ADP + N-Acetyl-L-glutamate 5-phosphate (R02649, EC 2.7.2.8). Catalysed by acetylglutamate kinase: argB (RCF98_01150).
  Uroporphyrinogen I <=> Coproporphyrinogen I. Uroporphyrinogen I <=> Coproporphyrinogen I + 4 CO2 (R04972, EC 4.1.1.37). Catalysed by uroporphyrinogen decarboxylase: hemE.
  Heme <=> Biliverdin-IX-delta. Heme + 3 Reduced acceptor + 3 Oxygen <=> Biliverdin-IX-delta + CO + Fe2+ + 3 Acceptor + 3 H2O (R11816, EC 1.14.99.58). Catalysed by heme oxygenase (biliverdin-IX-beta and delta-forming): RCF98_12100.
  3-Phospho-D-glycerate <=> 3-Phospho-D-glyceroyl phosphate. ATP + 3-Phospho-D-glycerate <=> ADP + 3-Phospho-D-glyceroyl phosphate (R01512, EC 2.7.2.3). Catalysed by phosphoglycerate kinase: RCF98_07515.
  L-Serine <=> Pyruvate. L-Serine <=> Pyruvate + Ammonia (R00220, EC 4.3.1.19). Catalysed by threonine dehydratase: ilvA (RCF98_05270).
  O-Phospho-L-serine <=> 3-Phosphonooxypyruvate. O-Phospho-L-serine + 2-Oxoglutarate <=> 3-Phosphonooxypyruvate + L-Glutamate (R04173, EC 2.6.1.52). Catalysed by phosphoserine aminotransferase: serC (RCF98_17000).
  L-Homocysteine <=> L-Methionine. 5-Methyltetrahydrofolate + L-Homocysteine <=> Tetrahydrofolate + L-Methionine (R00946, EC 2.1.1.13). Catalysed by 5-methyltetrahydrofolate--homocysteine methyltransferase: metH (RCF98_17305).
  2-(2'-Methylthio)ethylmalic acid <=> 3-(2'-Methylthio)ethylmalic acid (R08620, EC 4.2.1.170). Catalysed by 3-isopropylmalate/(R)-2-methylmalate dehydratase large subunit: leuC.
  2-Oxo-5-methylthiopentanoic acid <=> Homomethionine. 2-Oxo-5-methylthiopentanoic acid + L-Amino acid <=> Homomethionine + 2-Oxo acid (R08622, EC 2.6.1.-). Catalysed by branched-chain amino acid aminotransferase: ilvE, RCF98_10375.
  D-Glycerate <=> 2-Phospho-D-glycerate. D-Glycerate + ATP <=> 2-Phospho-D-glycerate + ADP (R08572, EC 2.7.1.165). Catalysed by glycerate 2-kinase: RCF98_03595.
  2-Phospho-D-glycerate <=> Phosphoenolpyruvate. 2-Phospho-D-glycerate <=> Phosphoenolpyruvate + H2O (R00658, EC 4.2.1.11). Catalysed by enolase 1/2/3: eno (RCF98_14625).
  2-Phospho-D-glycerate <=> 3-Phospho-D-glycerate (R01518, EC 5.4.2.12). Catalysed by 2,3-bisphosphoglycerate-independent phosphoglycerate mutase: gpmI (RCF98_07325).
  Ammonia <=> L-Glutamine. L-Glutamine + H2O <=> L-Glutamate + Ammonia (R00256, EC 6.3.5.5). Catalysed by carbamoyl-phosphate synthase large subunit: carB; carbamoyl-phosphate synthase small subunit: carA.
  L-Proline <=> (S)-1-Pyrroline-5-carboxylate. L-Proline + NAD+ <=> (S)-1-Pyrroline-5-carboxylate + NADH + H+ (R01248, EC 1.5.1.2). Catalysed by pyrroline-5-carboxylate reductase: proC (RCF98_10490).
  L-Proline <=> (S)-1-Pyrroline-5-carboxylate. L-Proline + NADP+ <=> (S)-1-Pyrroline-5-carboxylate + NADPH + H+ (R01251, EC 1.5.1.2). Catalysed by pyrroline-5-carboxylate reductase: proC.
  CDP-diacylglycerol <=> Phosphatidylserine. CDP-diacylglycerol + L-Serine <=> CMP + Phosphatidylserine (R01800, EC 2.7.8.8). Catalysed by CDP-diacylglycerol---serine O-phosphatidyltransferase: pssA (RCF98_15065).
  Phosphatidylserine <=> Phosphatidylethanolamine. Phosphatidylserine <=> Phosphatidylethanolamine + CO2 (R02055, EC 4.1.1.65). Catalysed by phosphatidylserine decarboxylase: asd (RCF98_17230).
  Phosphatidate <=> CDP-diacylglycerol. CTP + Phosphatidate <=> Diphosphate + CDP-diacylglycerol (R01799, EC 2.7.7.41). Catalysed by phosphatidate cytidylyltransferase: RCF98_14030.
  Phosphatidate <=> 1-Acyl-sn-glycerol 3-phosphate. Phosphatidate + CoA <=> 1-Acyl-sn-glycerol 3-phosphate + Acyl-CoA (R02241, EC 2.3.1.51). Catalysed by 1-acyl-sn-glycerol-3-phosphate acyltransferase: RCF98_10900.
  1,2-Diacyl-sn-glycerol <=> Phosphatidate. ATP + 1,2-Diacyl-sn-glycerol <=> ADP + Phosphatidate (R02240, EC 2.7.1.107). Catalysed by diacylglycerol kinase (ATP): RCF98_08035, RCF98_13870.
  Phosphatidylethanolamine <=> Phosphatidyl-N-methylethanolamine. S-Adenosyl-L-methionine + Phosphatidylethanolamine <=> S-Adenosyl-L-homocysteine + Phosphatidyl-N-methylethanolamine (R02056, EC 2.1.1.17). Catalysed by phosphatidylethanolamine/phosphatidyl-N-methylethanolamine N-methyltransferase: RCF98_14075.
  Phosphatidyl-N-methylethanolamine <=> Phosphatidyl-N-dimethylethanolamine. S-Adenosyl-L-methionine + Phosphatidyl-N-methylethanolamine <=> S-Adenosyl-L-homocysteine + Phosphatidyl-N-dimethylethanolamine (R03424, EC 2.1.1.71). Catalysed by phosphatidylethanolamine/phosphatidyl-N-methylethanolamine N-methyltransferase: RCF98_14075.
  Phosphatidyl-N-dimethylethanolamine <=> Phosphatidylcholine. S-Adenosyl-L-methionine + Phosphatidyl-N-dimethylethanolamine <=> S-Adenosyl-L-homocysteine + Phosphatidylcholine (R01320, EC 2.1.1.71). Catalysed by phosphatidylethanolamine/phosphatidyl-N-methylethanolamine N-methyltransferase: RCF98_14075.
  ADP <=> ATP. ATP + NDP <=> ADP + Nucleoside triphosphate (R00331, EC 2.7.4.6). Catalysed by nucleoside-diphosphate kinase: ndk (RCF98_01265).
  L-Glutamate 5-semialdehyde <=> L-Glutamyl 5-phosphate. L-Glutamate 5-semialdehyde + Orthophosphate + NADP+ <=> L-Glutamyl 5-phosphate + NADPH + H+ (R03313, EC 1.2.1.41). Catalysed by glutamate-5-semialdehyde dehydrogenase: RCF98_16190.
  N-Acetyl-L-glutamate 5-semialdehyde <=> N-Acetyl-L-glutamate 5-phosphate. N-Acetyl-L-glutamate 5-semialdehyde + Orthophosphate + NADP+ <=> N-Acetyl-L-glutamate 5-phosphate + NADPH + H+ (R03443, EC 1.2.1.38). Catalysed by N-acetyl-gamma-glutamyl-phosphate reductase: argC (RCF98_12755).
  N-Methylputrescine <=> 1-Methylpyrrolinium. N-Methylputrescine + Oxygen + H+ <=> 1-Methylpyrrolinium + Hydrogen peroxide + Ammonia (R04027, EC 1.4.3.21). Catalysed by primary-amine oxidase: RCF98_12080, RCF98_12085.
  S-Adenosylmethioninamine + Putrescine <=> Spermidine. S-Adenosylmethioninamine + Putrescine <=> 5'-Methylthioadenosine + Spermidine (R01920, EC 2.5.1.16). Catalysed by spermidine synthase: speE (RCF98_08510).
  sn-Glycerol 3-phosphate <=> Glycerone phosphate. sn-Glycerol 3-phosphate + NAD+ <=> Glycerone phosphate + NADH + H+ (R00842, EC 1.1.1.94). Catalysed by glycerol-3-phosphate dehydrogenase (NAD(P)+): RCF98_10290.
  sn-Glycerol 3-phosphate <=> Glycerone phosphate. sn-Glycerol 3-phosphate + NADP+ <=> Glycerone phosphate + NADPH + H+ (R00844, EC 1.1.1.94). Catalysed by glycerol-3-phosphate dehydrogenase (NAD(P)+): RCF98_10290.
  sn-Glycerol 3-phosphate <=> Glycerone phosphate. sn-Glycerol 3-phosphate + FAD <=> Glycerone phosphate + FADH2 (R00848, EC 1.1.5.3). Catalysed by glycerol-3-phosphate dehydrogenase subunit C: RCF98_10330.
  sn-Glycerol 3-phosphate <=> 1-Acyl-sn-glycerol 3-phosphate. Acyl phosphate + sn-Glycerol 3-phosphate <=> 1-Acyl-sn-glycerol 3-phosphate + Orthophosphate (R12241, EC 2.3.1.275). Catalysed by acyl phosphate:glycerol-3-phosphate acyltransferase: plsY (RCF98_01465).
  D-Ribulose 5-phosphate <=> D-Xylulose 5-phosphate (R01529, EC 5.1.3.1). Catalysed by ribulose-phosphate 3-epimerase: rpe (RCF98_01610).
  2-Polyprenyl-6-methoxyphenol <=> 2-Polyprenyl-6-methoxy-1,4-benzoquinone. 2-Polyprenyl-6-methoxyphenol + Oxygen <=> 2-Polyprenyl-6-methoxy-1,4-benzoquinone + H2O (R08773, EC 1.14.13.-). Catalysed by 2-octaprenyl-6-methoxyphenol hydroxylase: ubiH.
  2-Polyprenyl-6-methoxy-1,4-benzoquinone <=> 2-Polyprenyl-3-methyl-6-methoxy-1,4-benzoquinone. 2-Polyprenyl-6-methoxy-1,4-benzoquinone + S-Adenosyl-L-methionine <=> 2-Polyprenyl-3-methyl-6-methoxy-1,4-benzoquinone + S-Adenosyl-L-homocysteine (R08774). Catalysed by demethylmenaquinone methyltransferase / 2-methoxy-6-polyprenyl-1,4-benzoquinol methylase: ubiE.
  2-Polyprenyl-3-methyl-6-methoxy-1,4-benzoquinone <=> 2-Polyprenyl-3-methyl-5-hydroxy-6-methoxy-1,4-benzoquinone. 2-Polyprenyl-3-methyl-6-methoxy-1,4-benzoquinone + Reduced acceptor + Oxygen <=> 2-Polyprenyl-3-methyl-5-hydroxy-6-methoxy-1,4-benzoquinone + Acceptor + H2O (R08775, EC 1.14.13.-). Catalysed by 3-demethoxyubiquinol 3-hydroxylase: coq7.
  D-Fructose 6-phosphate <=> D-Fructose 1,6-bisphosphate. ATP + D-Fructose 6-phosphate <=> ADP + D-Fructose 1,6-bisphosphate (R00756, EC 2.7.1.11). Catalysed by ATP-dependent phosphofructokinase / diphosphate-dependent phosphofructokinase: RCF98_10710.
  D-Fructose 1,6-bisphosphate <=> Glycerone phosphate + D-Glyceraldehyde 3-phosphate (R01068, EC 4.1.2.13). Catalysed by fructose-bisphosphate aldolase, class I: RCF98_14190; fructose-bisphosphate aldolase, class II: fba (RCF98_07505).
  D-Glyceraldehyde 3-phosphate <=> Glycerone phosphate (R01015, EC 5.3.1.1). Catalysed by triosephosphate isomerase (TIM): tpiA (RCF98_13495).
  D-Glyceraldehyde 3-phosphate <=> 3-Phospho-D-glyceroyl phosphate. D-Glyceraldehyde 3-phosphate + Orthophosphate + NAD+ <=> 3-Phospho-D-glyceroyl phosphate + NADH + H+ (R01061, EC 1.2.1.12). Catalysed by glyceraldehyde 3-phosphate dehydrogenase (phosphorylating): gap (RCF98_07520).
  D-Glyceraldehyde 3-phosphate + D-Fructose 6-phosphate <=> D-Erythrose 4-phosphate + D-Xylulose 5-phosphate. D-Fructose 6-phosphate + D-Glyceraldehyde 3-phosphate <=> D-Erythrose 4-phosphate + D-Xylulose 5-phosphate (R01067, EC 2.2.1.1). Catalysed by transketolase: tkt (RCF98_07525).
  D-Glyceraldehyde 3-phosphate + Sedoheptulose 7-phosphate <=> D-Xylulose 5-phosphate + D-Ribose 5-phosphate. Sedoheptulose 7-phosphate + D-Glyceraldehyde 3-phosphate <=> D-Ribose 5-phosphate + D-Xylulose 5-phosphate (R01641, EC 2.2.1.1). Catalysed by transketolase: tkt.
  D-Ribose 5-phosphate <=> 5-Phospho-alpha-D-ribose 1-diphosphate. ATP + D-Ribose 5-phosphate <=> AMP + 5-Phospho-alpha-D-ribose 1-diphosphate (R01049, EC 2.7.6.1). Catalysed by ribose-phosphate pyrophosphokinase: RCF98_01865.
  D-Ribose 5-phosphate <=> D-Ribulose 5-phosphate (R01056, EC 5.3.1.6). Catalysed by ribose 5-phosphate isomerase A: rpiA (RCF98_05265).
  D-Glyceraldehyde 3-phosphate + Sedoheptulose 7-phosphate <=> D-Erythrose 4-phosphate + D-Fructose 6-phosphate. Sedoheptulose 7-phosphate + D-Glyceraldehyde 3-phosphate <=> D-Erythrose 4-phosphate + D-Fructose 6-phosphate (R08575, EC 2.2.1.2). Catalysed by transaldolase: tal (RCF98_11770).
  D-Fructose 6-phosphate <=> D-Fructose 1,6-bisphosphate. D-Fructose 1,6-bisphosphate + H2O <=> D-Fructose 6-phosphate + Orthophosphate (R00762, EC 3.1.3.11). Catalysed by fructose-1,6-bisphosphatase I: RCF98_09165.
  D-Fructose 6-phosphate <=> D-Fructose 1,6-bisphosphate. Diphosphate + D-Fructose 6-phosphate <=> Orthophosphate + D-Fructose 1,6-bisphosphate (R00764, EC 2.7.1.90). Catalysed by ATP-dependent phosphofructokinase / diphosphate-dependent phosphofructokinase: RCF98_10710.
  2-Oxoadipate <=> Glutaryl-CoA. 2-Oxoadipate + CoA + NAD+ <=> Glutaryl-CoA + CO2 + NADH + H+ (R01933, EC 1.2.1.-). Catalysed by dihydrolipoyl dehydrogenase: lpdA; 2-oxoglutarate dehydrogenase E2 component (dihydrolipoamide succinyltransferase): odhB.
  Deacetylcephalosporin C <=> Cephalosporin C. Cephalosporin C + H2O <=> Deacetylcephalosporin C + Acetate (R03062, EC 3.1.1.41). Catalysed by cephalosporin-C deacetylase: RCF98_14900.
  Indole <=> L-Tryptophan. L-Serine + Indole <=> L-Tryptophan + H2O (R00674, EC 4.2.1.20). Catalysed by tryptophan synthase alpha chain: trpA; tryptophan synthase beta chain: trpB.
  S-Adenosyl-L-methionine <=> S-Adenosylmethioninamine. S-Adenosyl-L-methionine + H+ <=> S-Adenosylmethioninamine + CO2 (R00178, EC 4.1.1.50). Catalysed by S-adenosylmethionine decarboxylase: speD (RCF98_10310).
  L-Arginine <=> Agmatine. L-Arginine <=> Agmatine + CO2 (R00566, EC 4.1.1.19). Catalysed by arginine decarboxylase: speA (RCF98_10060).
  Agmatine <=> N-Carbamoylputrescine. Agmatine + H2O <=> N-Carbamoylputrescine + Ammonia (R01416, EC 3.5.3.12). Catalysed by agmatine deiminase: RCF98_03350.
  Prephenate <=> 3-(4-Hydroxyphenyl)pyruvate. Prephenate + NAD+ <=> 3-(4-Hydroxyphenyl)pyruvate + CO2 + NADH + H+ (R01728, EC 1.3.1.12). Catalysed by prephenate dehydrogenase: RCF98_00925.
  Isocitrate <=> Oxalosuccinate. Isocitrate + NADP+ <=> Oxalosuccinate + NADPH + H+ (R01899, EC 1.1.1.42). Catalysed by isocitrate dehydrogenase: icd (RCF98_00020), RCF98_01825, RCF98_06210.
  Oxalosuccinate <=> 2-Oxoglutarate. Oxalosuccinate <=> 2-Oxoglutarate + CO2 (R00268, EC 1.1.1.42). Catalysed by isocitrate dehydrogenase: icd, RCF98_01825, RCF98_06210.
  (S)-Malate <=> Oxaloacetate. (S)-Malate + Quinone <=> Oxaloacetate + Hydroquinone (R00361, EC 1.1.5.4). Catalysed by malate dehydrogenase (quinone): mqo (RCF98_15250).
  (S)-Malate <=> Fumarate. (S)-Malate <=> Fumarate + H2O (R01082, EC 4.2.1.2). Catalysed by fumarate hydratase, class I: RCF98_01730.
  D-Glucose 1-phosphate <=> alpha-D-Glucose 6-phosphate (R00959, EC 5.4.2.2). Catalysed by phosphoglucomutase: RCF98_02155; phosphomannomutase / phosphoglucomutase: RCF98_01140.
  alpha-D-Glucose 6-phosphate <=> beta-D-Glucose 6-phosphate (R02739, EC 5.1.3.15, 5.3.1.9). Catalysed by glucose-6-phosphate 1-epimerase: RCF98_15905; glucose-6-phosphate isomerase: pgi (RCF98_08995).
  beta-D-Glucose 6-phosphate <=> D-Glucono-1,5-lactone 6-phosphate. beta-D-Glucose 6-phosphate + NADP+ <=> D-Glucono-1,5-lactone 6-phosphate + NADPH + H+ (R02736, EC 1.1.1.363, 1.1.1.49). Catalysed by glucose-6-phosphate 1-dehydrogenase: zwf (RCF98_01010).
  D-Glucono-1,5-lactone 6-phosphate <=> 6-Phospho-D-gluconate. D-Glucono-1,5-lactone 6-phosphate + H2O <=> 6-Phospho-D-gluconate (R02035, EC 3.1.1.31). Catalysed by 6-phosphogluconolactonase: pgl (RCF98_01005).
  6-Phospho-D-gluconate <=> D-Ribulose 5-phosphate. 6-Phospho-D-gluconate + NADP+ <=> D-Ribulose 5-phosphate + CO2 + NADPH + H+ (R01528, EC 1.1.1.44). Catalysed by 6-phosphogluconate dehydrogenase: gnd (RCF98_01015).
  6-Phospho-D-gluconate <=> D-Ribulose 5-phosphate. 6-Phospho-D-gluconate + NAD+ <=> D-Ribulose 5-phosphate + CO2 + NADH + H+ (R10221, EC 1.1.1.343). Catalysed by 6-phosphogluconate dehydrogenase: gnd.
  beta-D-Glucose 6-phosphate <=> D-Glucono-1,5-lactone 6-phosphate. beta-D-Glucose 6-phosphate + NAD+ <=> D-Glucono-1,5-lactone 6-phosphate + NADH + H+ (R10907, EC 1.1.1.363). Catalysed by glucose-6-phosphate 1-dehydrogenase: zwf.
  alpha-D-Glucose 6-phosphate <=> beta-D-Fructose 6-phosphate (R02740, EC 5.3.1.9). Catalysed by glucose-6-phosphate isomerase: pgi.
  alpha-D-Glucose 6-phosphate <=> D-Fructose 6-phosphate (R13199, EC 5.3.1.9). Catalysed by glucose-6-phosphate isomerase: pgi.
  D-Glucose 1-phosphate <=> D-Glucose 6-phosphate (R08639, EC 5.4.2.2). Catalysed by phosphoglucomutase: RCF98_02155; phosphomannomutase / phosphoglucomutase: RCF98_01140.
  D-Glucose 6-phosphate <=> D-Glucose. ATP + D-Glucose <=> ADP + D-Glucose 6-phosphate (R00299, EC 2.7.1.2). Catalysed by glucokinase: glk (RCF98_13315).
  D-Glucose 6-phosphate <=> D-Fructose 6-phosphate (R00771, EC 5.3.1.9). Catalysed by glucose-6-phosphate isomerase: pgi.
  1D-myo-Inositol 3-phosphate <=> myo-Inositol. 1D-myo-Inositol 3-phosphate + H2O <=> myo-Inositol + Orthophosphate (R01187, EC 3.1.3.25). Catalysed by myo-inositol-1(or 4)-monophosphatase: RCF98_05520, RCF98_16130.
  Starch <=> D-Glucose 1-phosphate. Starch + Orthophosphate <=> Amylose + D-Glucose 1-phosphate (R02111, EC 2.4.1.1). Catalysed by glycogen phosphorylase: RCF98_08965; 4-alpha-glucanotransferase: malQ (RCF98_08980).
  L-Homoserine <=> O-Succinyl-L-homoserine. Succinyl-CoA + L-Homoserine <=> CoA + O-Succinyl-L-homoserine (R01777, EC 2.3.1.46). Catalysed by homoserine O-succinyltransferase/O-acetyltransferase: RCF98_00850.
  Succinate <=> Succinyl-CoA. ATP + Succinate + CoA <=> ADP + Orthophosphate + Succinyl-CoA (R00405, EC 6.2.1.5). Catalysed by succinyl-CoA synthetase alpha subunit: sucD (RCF98_15460); succinyl-CoA synthetase beta subunit: sucC (RCF98_15455).
  Succinate <=> Fumarate. Quinone + Succinate <=> Hydroquinone + Fumarate (R02164, EC 1.3.5.1). Catalysed by succinate dehydrogenase flavoprotein subunit: sdhA (RCF98_02835); succinate dehydrogenase iron-sulfur subunit: RCF98_02840; succinate dehydrogenase cytochrome b subunit: sdhC (RCF98_02825); succinate dehydrogenase membrane anchor subunit: sdhD (RCF98_02830).
  L-Threonine <=> 2-Oxobutanoate. L-Threonine <=> 2-Oxobutanoate + Ammonia (R00996, EC 4.3.1.19). Catalysed by threonine dehydratase: ilvA.
  Fe-coproporphyrin III <=> Coproporphyrin III. Fe-coproporphyrin III + 2 H+ <=> Coproporphyrin III + Fe2+ (R11329, EC 4.99.1.9). Catalysed by protoporphyrin/coproporphyrin ferrochelatase: hemH.
  Aminofructose 6-phosphate <=> Iminoerythrose 4-phosphate. Aminofructose 6-phosphate + D-Ribose 5-phosphate <=> Iminoerythrose 4-phosphate + Sedoheptulose 7-phosphate (R06590, EC 2.2.1.1). Catalysed by transketolase: tkt.
  Cadaverine <=> 5-Aminopentanal. Cadaverine + H2O + Oxygen <=> 5-Aminopentanal + Ammonia + Hydrogen peroxide (R06740, EC 1.4.3.21). Catalysed by primary-amine oxidase: RCF98_12080, RCF98_12085.
  AMP <=> ADP. ATP + AMP <=> 2 ADP (R00127, EC 2.7.4.3). Catalysed by adenylate kinase: adk (RCF98_10695).
  IMP <=> 1-(5'-Phosphoribosyl)-5-formamido-4-imidazolecarboxamide. IMP + H2O <=> 1-(5'-Phosphoribosyl)-5-formamido-4-imidazolecarboxamide (R01127, EC 3.5.4.10). Catalysed by phosphoribosylaminoimidazolecarboxamide formyltransferase / IMP cyclohydrolase: purH (RCF98_16745).
  IMP <=> Xanthosine 5'-phosphate. IMP + NAD+ + H2O <=> Xanthosine 5'-phosphate + NADH + H+ (R01130, EC 1.1.1.205). Catalysed by IMP dehydrogenase: guaB (RCF98_15825).
  Xanthosine 5'-phosphate <=> Xanthine. Xanthosine 5'-phosphate + Diphosphate <=> Xanthine + 5-Phospho-alpha-D-ribose 1-diphosphate (R02142, EC 2.4.2.8). Catalysed by hypoxanthine phosphoribosyltransferase: RCF98_16100.
  Xanthosine 5'-phosphate <=> Xanthosine. Xanthosine 5'-phosphate + H2O <=> Xanthosine + Orthophosphate (R02719, EC 3.1.3.5). Catalysed by 5'/3'-nucleotidase: surE (RCF98_05235); 5'-nucleotidase / UDP-sugar diphosphatase: nadN (RCF98_14920).
  Xanthosine <=> Xanthine. Xanthosine + Orthophosphate <=> Xanthine + alpha-D-Ribose 1-phosphate (R02297, EC 2.4.2.1). Catalysed by purine/pyrimidine-nucleoside phosphorylase: RCF98_00615.
  L-Asparagine <=> L-Aspartate. L-Asparagine + H2O <=> L-Aspartate + Ammonia (R00485, EC 3.5.1.1). Catalysed by L-asparaginase: RCF98_08485.
  Sulfate <=> Adenylyl sulfate. ATP + Sulfate <=> Diphosphate + Adenylyl sulfate (R00529, EC 2.7.7.4). Catalysed by sulfate adenylyltransferase subunit 1: cysN (RCF98_07385); sulfate adenylyltransferase subunit 2: cysD (RCF98_07380); sulfate adenylyltransferase: RCF98_06995, sat (RCF98_10680).
  L-Asparagine <=> L-Aspartate. ATP + L-Aspartate + L-Glutamine + H2O <=> AMP + Diphosphate + L-Asparagine + L-Glutamate (R00578, EC 6.3.5.4). Catalysed by asparagine synthase (glutamine-hydrolysing): RCF98_07900, asnB (RCF98_15040).
  Ethanol <=> Acetaldehyde. Ethanol + NADP+ <=> Acetaldehyde + NADPH + H+ (R00746, EC 1.1.1.2). Catalysed by alcohol dehydrogenase (NADP+): RCF98_15930.
  Ethanol <=> Acetaldehyde. Ethanol + NAD+ <=> Acetaldehyde + NADH + H+ (R00754, EC 1.1.1.1). Catalysed by S-(hydroxymethyl)glutathione dehydrogenase / alcohol dehydrogenase: RCF98_14720.
  5-Phosphoribosylamine <=> 5-Phospho-alpha-D-ribose 1-diphosphate. 5-Phosphoribosylamine + Diphosphate + L-Glutamate <=> L-Glutamine + 5-Phospho-alpha-D-ribose 1-diphosphate + H2O (R01072, EC 2.4.2.14). Catalysed by amidophosphoribosyltransferase: purF (RCF98_04865).
  L-Leucine <=> 4-Methyl-2-oxopentanoate. L-Leucine + 2-Oxoglutarate <=> 4-Methyl-2-oxopentanoate + L-Glutamate (R01090, EC 2.6.1.42). Catalysed by branched-chain amino acid aminotransferase: ilvE, RCF98_10375.
  beta-D-Glucose <=> beta-D-Glucose 6-phosphate. ATP + beta-D-Glucose <=> ADP + beta-D-Glucose 6-phosphate (R01600, EC 2.7.1.2). Catalysed by glucokinase: glk.
  Apo-[acyl-carrier protein] <=> Acyl-carrier protein. CoA + Apo-[acyl-carrier protein] <=> Adenosine 3',5'-bisphosphate + Acyl-carrier protein (R01625, EC 2.7.8.7). Catalysed by holo-[acyl-carrier protein] synthase: acpS (RCF98_14540).
  alpha-D-Glucose <=> alpha-D-Glucose 6-phosphate. ATP + alpha-D-Glucose <=> ADP + alpha-D-Glucose 6-phosphate (R01786, EC 2.7.1.2). Catalysed by glucokinase: glk.
  (S)-3-Hydroxybutanoyl-CoA <=> Acetoacetyl-CoA. (S)-3-Hydroxybutanoyl-CoA + NAD+ <=> Acetoacetyl-CoA + NADH + H+ (R01975, EC 1.1.1.35). Catalysed by 3-hydroxyacyl-CoA dehydrogenase / enoyl-CoA hydratase / 3-hydroxybutyryl-CoA epimerase / enoyl-CoA isomerase: fadB (RCF98_05380).
  N-Acetylornithine <=> N-Acetyl-L-glutamate 5-semialdehyde. N-Acetylornithine + 2-Oxoglutarate <=> N-Acetyl-L-glutamate 5-semialdehyde + L-Glutamate (R02283, EC 2.6.1.11). Catalysed by acetylornithine/N-succinyldiaminopimelate aminotransferase: RCF98_07855.
  (S)-3-Hydroxybutanoyl-CoA <=> Crotonoyl-CoA. (S)-3-Hydroxybutanoyl-CoA <=> Crotonoyl-CoA + H2O (R03026, EC 4.2.1.17). Catalysed by 3-hydroxyacyl-CoA dehydrogenase / enoyl-CoA hydratase / 3-hydroxybutyryl-CoA epimerase / enoyl-CoA isomerase: fadB.
  5-Phosphoribosylamine <=> 5'-Phosphoribosylglycinamide. ATP + 5-Phosphoribosylamine + Glycine <=> ADP + Orthophosphate + 5'-Phosphoribosylglycinamide (R04144, EC 6.3.4.13). Catalysed by phosphoribosylamine---glycine ligase: purD (RCF98_06770).
  5'-Phosphoribosylglycinamide <=> 5'-Phosphoribosyl-N-formylglycinamide. 10-Formyltetrahydrofolate + 5'-Phosphoribosylglycinamide <=> Tetrahydrofolate + 5'-Phosphoribosyl-N-formylglycinamide (R04325, EC 2.1.2.2). Catalysed by phosphoribosylglycinamide formyltransferase 1: purN (RCF98_00610).
  5'-Phosphoribosyl-N-formylglycinamide <=> 2-(Formamido)-N1-(5'-phosphoribosyl)acetamidine. ATP + 5'-Phosphoribosyl-N-formylglycinamide + L-Glutamine + H2O <=> ADP + Orthophosphate + 2-(Formamido)-N1-(5'-phosphoribosyl)acetamidine + L-Glutamate (R04463, EC 6.3.5.3). Catalysed by phosphoribosylformylglycinamidine synthase: purL (RCF98_12810).
  2-(Formamido)-N1-(5'-phosphoribosyl)acetamidine <=> Aminoimidazole ribotide. ATP + 2-(Formamido)-N1-(5'-phosphoribosyl)acetamidine <=> ADP + Orthophosphate + Aminoimidazole ribotide (R04208, EC 6.3.3.1). Catalysed by phosphoribosylformylglycinamidine cyclo-ligase: purM (RCF98_00605).
  Aminoimidazole ribotide <=> 5-Carboxyamino-1-(5-phospho-D-ribosyl)imidazole. ATP + Aminoimidazole ribotide + HCO3- <=> ADP + Orthophosphate + 5-Carboxyamino-1-(5-phospho-D-ribosyl)imidazole (R07404, EC 6.3.4.18). Catalysed by 5-(carboxyamino)imidazole ribonucleotide synthase: RCF98_09150.
  5-Carboxyamino-1-(5-phospho-D-ribosyl)imidazole <=> 1-(5-Phospho-D-ribosyl)-5-amino-4-imidazolecarboxylate (R07405, EC 5.4.99.18). Catalysed by 5-(carboxyamino)imidazole ribonucleotide mutase: purE (RCF98_09145).
  1-(5-Phospho-D-ribosyl)-5-amino-4-imidazolecarboxylate <=> 1-(5'-Phosphoribosyl)-5-amino-4-(N-succinocarboxamide)-imidazole. ATP + 1-(5-Phospho-D-ribosyl)-5-amino-4-imidazolecarboxylate + L-Aspartate <=> ADP + Orthophosphate + 1-(5'-Phosphoribosyl)-5-amino-4-(N-succinocarboxamide)-imidazole (R04591, EC 6.3.2.6). Catalysed by phosphoribosylaminoimidazole-succinocarboxamide synthase: RCF98_09140.
  1-(5'-Phosphoribosyl)-5-amino-4-(N-succinocarboxamide)-imidazole <=> 1-(5'-Phosphoribosyl)-5-amino-4-imidazolecarboxamide. 1-(5'-Phosphoribosyl)-5-amino-4-(N-succinocarboxamide)-imidazole <=> Fumarate + 1-(5'-Phosphoribosyl)-5-amino-4-imidazolecarboxamide (R04559, EC 4.3.2.2). Catalysed by adenylosuccinate lyase: purB (RCF98_14460).
  1-(5'-Phosphoribosyl)-5-amino-4-imidazolecarboxamide <=> 1-(5'-Phosphoribosyl)-5-formamido-4-imidazolecarboxamide. 10-Formyltetrahydrofolate + 1-(5'-Phosphoribosyl)-5-amino-4-imidazolecarboxamide <=> Tetrahydrofolate + 1-(5'-Phosphoribosyl)-5-formamido-4-imidazolecarboxamide (R04560, EC 2.1.2.3). Catalysed by phosphoribosylaminoimidazolecarboxamide formyltransferase / IMP cyclohydrolase: purH.
  5'-Phosphoribosylglycinamide <=> 5'-Phosphoribosyl-N-formylglycinamide. Formate + ATP + 5'-Phosphoribosylglycinamide <=> ADP + Orthophosphate + 5'-Phosphoribosyl-N-formylglycinamide (R06974, EC 6.3.1.21). Catalysed by phosphoribosylglycinamide formyltransferase 2: purT (RCF98_10725).
  (2S,3S)-3-Hydroxy-2-methylbutanoyl-CoA <=> 2-Methylacetoacetyl-CoA. (2S,3S)-3-Hydroxy-2-methylbutanoyl-CoA + NAD+ <=> 2-Methylacetoacetyl-CoA + NADH + H+ (R04203, EC 1.1.1.35). Catalysed by 3-hydroxyacyl-CoA dehydrogenase / enoyl-CoA hydratase / 3-hydroxybutyryl-CoA epimerase / enoyl-CoA isomerase: fadB.
  (2S,3S)-3-Hydroxy-2-methylbutanoyl-CoA <=> 2-Methylbut-2-enoyl-CoA. (2S,3S)-3-Hydroxy-2-methylbutanoyl-CoA <=> 2-Methylbut-2-enoyl-CoA + H2O (R04204, EC 4.2.1.17). Catalysed by 3-hydroxyacyl-CoA dehydrogenase / enoyl-CoA hydratase / 3-hydroxybutyryl-CoA epimerase / enoyl-CoA isomerase: fadB.
  2-Octaprenyl-6-methoxy-1,4-benzoquinone <=> 2-Octaprenyl-3-methyl-6-methoxy-1,4-benzoquinone. 2-Octaprenyl-6-methoxy-1,4-benzoquinone + S-Adenosyl-L-methionine <=> 2-Octaprenyl-3-methyl-6-methoxy-1,4-benzoquinone + S-Adenosyl-L-homocysteine (R04990). Catalysed by demethylmenaquinone methyltransferase / 2-methoxy-6-polyprenyl-1,4-benzoquinol methylase: ubiE.
  2-Octaprenyl-3-methyl-5-hydroxy-6-methoxy-1,4-benzoquinone <=> Ubiquinone-8. 2-Octaprenyl-3-methyl-5-hydroxy-6-methoxy-1,4-benzoquinone + S-Adenosyl-L-methionine <=> Ubiquinone-8 + S-Adenosyl-L-homocysteine (R05614, EC 2.1.1.64). Catalysed by 2-polyprenyl-6-hydroxyphenyl methylase / 3-demethylubiquinone-9 3-methyltransferase: ubiG.
  UDP-glucose <=> D-Glucose 1-phosphate. UTP + D-Glucose 1-phosphate <=> Diphosphate + UDP-glucose (R00289, EC 2.7.7.9). Catalysed by UTP--glucose-1-phosphate uridylyltransferase: galU (RCF98_01475); UTP---glucose-1-phosphate uridylyltransferase: RCF98_03665.
  D-Fructose <=> D-Fructose 6-phosphate. ATP + D-Fructose <=> ADP + D-Fructose 6-phosphate (R00760, EC 2.7.1.4). Catalysed by fructokinase: RCF98_05775, RCF98_06485.
  UDP-glucose <=> Sucrose 6'-phosphate. UDP-glucose + D-Fructose 6-phosphate <=> UDP + Sucrose 6'-phosphate (R00766, EC 2.4.1.14). Catalysed by sucrose-phosphate synthase: RCF98_05760.
  Enzyme N6-(dihydrolipoyl)lysine + NAD+ <=> Enzyme N6-(lipoyl)lysine + NADH + H+ (R07618, EC 1.8.1.4). Catalysed by dihydrolipoyl dehydrogenase: lpdA.

[Other genes on the map]
  plsX (RCF98_00975): phosphate acyltransferase PlsX [K03621; EC 2.3.1.274]
  RCF98_01055: carbon-nitrogen hydrolase [K12251; EC 3.5.1.53]

[Modules complete in this genome]
  Valine/isoleucine biosynthesis, pyruvate => valine / 2-oxobutanoate => isoleucine (M00019)
  Shikimate pathway, phosphoenolpyruvate + erythrose-4P => chorismate (M00022)
  Tryptophan biosynthesis, chorismate => tryptophan (M00023)
  Riboflavin biosynthesis, plants and bacteria, GTP => riboflavin/FMN/FAD (M00125)
  C10-C20 isoprenoid biosynthesis, bacteria (M00364)
  Histidine biosynthesis, PRPP => histidine (M00026)
  Ubiquinone biosynthesis, prokaryotes, chorismate (+ polyprenyl-PP) => ubiquinol (M00117)
  Threonine biosynthesis, aspartate => homoserine => threonine (M00018)
  Heme biosynthesis, plants and bacteria, glutamate => heme (M00121)
  C5 isoprenoid biosynthesis, non-mevalonate pathway (M00096)
  Leucine biosynthesis, 2-oxoisovalerate => 2-oxoisocaproate (M00432)
  Siroheme biosynthesis, glutamyl-tRNA => siroheme (M00846)
  dTDP-L-Rha biosynthesis, Glc-1P => dTDP-L-Rha (M00793)
